Pathway: Degradation of aromatic compounds - Dolichospermum heterosporum
KEGG pathway dht01220
Organism: Dolichospermum heterosporum (Prokaryotes > Bacteria > Cyanobacteriota > Dolichospermum)
The steps and any description are KEGG's general ones. This genome's genes are matched to them by orthology.
Only part of this genome's gene assignments is listed here.
Class: Pathway map

## Reactions
1-Hydroxymethylnaphthalene => 1-Naphthaldehyde. 1-Hydroxymethylnaphthalene + NAD+ <=> 1-Naphthaldehyde + NADH + H+ (R06917, EC 1.1.1.1). Catalysed by S-(hydroxymethyl)glutathione dehydrogenase / alcohol dehydrogenase: NG743_15870.
(2-Naphthyl)methanol => 2-Naphthaldehyde. (2-Naphthyl)methanol + NAD+ <=> 2-Naphthaldehyde + NADH + H+ (R06927, EC 1.1.1.1). Catalysed by S-(hydroxymethyl)glutathione dehydrogenase / alcohol dehydrogenase: NG743_15870.
